Pathway: Carbon metabolism - Panthera tigris altaica (Amur tiger)
KEGG pathway ptg01200
Organism: Panthera tigris altaica (Amur tiger) (Eukaryotes > Animals > Mammals > Carnivora)
The steps and any description are KEGG's general ones. This genome's genes are matched to them by orthology.
Class: Pathway map

Carbon metabolism is the most basic aspect of life. This map presents an overall view of central carbon metabolism, where the number of carbons is shown for each compound denoted by a circle, excluding a cofactor (CoA, CoM, THF, or THMPT) that is replaced by an asterisk. The map contains carbon utilization pathways of glycolysis (map00010), pentose phosphate pathway (map00030), and citrate cycle (map00020), and six known carbon fixation pathways (map00710 and map00720) as well as some pathways of methane metabolism (map00680). The six carbon fixation pathways are: (1) reductive pentose phosphate cycle (Calvin cycle) in plants and cyanobacteria that perform oxygenic photosynthesis, (2) reductive citrate cycle in photosynthetic green sulfur bacteria and some chemolithoautotrophs, (3) 3-hydroxypropionate bi-cycle in photosynthetic green nonsulfur bacteria, two variants of 4-hydroxybutyrate pathways in Crenarchaeota called (4) hydroxypropionate-hydroxybutyrate cycle and (5) dicarboxylate-hydroxybutyrate cycle, and (6) reductive acetyl-CoA pathway in methanogenic bacteria.

[Glycolysis (Embden-Meyerhof pathway), glucose => pyruvate (module M00001, complete in this genome)]
1. alpha-D-Glucose => alpha-D-Glucose 6-phosphate. ATP + alpha-D-Glucose <=> ADP + alpha-D-Glucose 6-phosphate (R01786, EC 2.7.1.1, 2.7.1.2). Catalysed by hexokinase: HK3 (102952730), HK1 (102955671), HKDC1 (102956632), HK2 (102962533); glucokinase: GCK (102965436). Alternatively: alpha-D-Glucose + ADP <=> alpha-D-Glucose 6-phosphate + AMP (R09085, EC 2.7.1.147). Catalysed by ADP-dependent glucokinase: ADPGK (102961110).
2. alpha-D-Glucose 6-phosphate <=> D-Fructose 6-phosphate (R13199, EC 5.3.1.9). Catalysed by glucose-6-phosphate isomerase: GPI (102948515).
3. D-Fructose 6-phosphate => D-Fructose 1,6-bisphosphate. ATP + D-Fructose 6-phosphate <=> ADP + D-Fructose 1,6-bisphosphate (R00756, EC 2.7.1.11). Catalysed by 6-phosphofructokinase 1: PFKP (102967779), PFKM (102969787), PFKL (102969971).
4. D-Fructose 1,6-bisphosphate <=> Glycerone phosphate + D-Glyceraldehyde 3-phosphate (R01068, EC 4.1.2.13). Catalysed by fructose-bisphosphate aldolase, class I: ALDOC (102952978), ALDOA (102954691), ALDOB (102968988).
5. Glycerone phosphate <=> D-Glyceraldehyde 3-phosphate. D-Glyceraldehyde 3-phosphate <=> Glycerone phosphate (R01015, EC 5.3.1.1). Catalysed by triosephosphate isomerase (TIM): TPI1 (102951794).
6. D-Glyceraldehyde 3-phosphate <=> 3-Phospho-D-glyceroyl phosphate. D-Glyceraldehyde 3-phosphate + Orthophosphate + NAD+ <=> 3-Phospho-D-glyceroyl phosphate + NADH + H+ (R01061, EC 1.2.1.12). Catalysed by glyceraldehyde 3-phosphate dehydrogenase (phosphorylating): 102952748, GAPDH (102956216), 102961605, 102969425, 102972075, 107180331.
7. 3-Phospho-D-glyceroyl phosphate <=> 3-Phospho-D-glycerate. ATP + 3-Phospho-D-glycerate <=> ADP + 3-Phospho-D-glyceroyl phosphate (R01512, EC 2.7.2.3). Catalysed by phosphoglycerate kinase: PGK1 (102948501), PGK2 (102954708).
8. 3-Phospho-D-glycerate <=> 2-Phospho-D-glycerate. 2-Phospho-D-glycerate <=> 3-Phospho-D-glycerate (R01518, EC 5.4.2.11). Catalysed by 2,3-bisphosphoglycerate-dependent phosphoglycerate mutase: PGAM1 (102952431), PGAM2 (102959146).
9. 2-Phospho-D-glycerate <=> Phosphoenolpyruvate. 2-Phospho-D-glycerate <=> Phosphoenolpyruvate + H2O (R00658, EC 4.2.1.11). Catalysed by enolase 1/2/3: ENO2 (102950914), ENO3 (102955651), ENO1 (102960793); enolase 4: ENO4 (102970245).
10. Phosphoenolpyruvate => Pyruvate. ATP + Pyruvate <=> ADP + Phosphoenolpyruvate (R00200, EC 2.7.1.40). Catalysed by pyruvate kinase: PKM (102958186); pyruvate kinase isozymes R/L: PKLR (102971027).

[Citrate cycle (TCA cycle, Krebs cycle) (module M00009, complete in this genome)]
1. Acetyl-CoA + Oxaloacetate <=> Citrate. Citrate + CoA <=> Acetyl-CoA + H2O + Oxaloacetate (R00351, EC 2.3.3.1). Catalysed by citrate synthase: CS (102966644).
2. Citrate => Isocitrate. Citrate <=> cis-Aconitate + H2O (R01325, EC 4.2.1.3). Catalysed by aconitate hydratase: ACO1 (102952771), ACO2 (102958161). Then: Isocitrate <=> cis-Aconitate + H2O (R01900, EC 4.2.1.3). Catalysed by aconitate hydratase: ACO1, ACO2. Alternatively: Citrate <=> Isocitrate (R01324, EC 4.2.1.3). Catalysed by aconitate hydratase: ACO1, ACO2.
3. Isocitrate => 2-Oxoglutarate. Isocitrate + NADP+ <=> Oxalosuccinate + NADPH + H+ (R01899, EC 1.1.1.42). Catalysed by isocitrate dehydrogenase: IDH2 (102962124), IDH1 (102967152). Then: Oxalosuccinate <=> 2-Oxoglutarate + CO2 (R00268, EC 1.1.1.42). Catalysed by isocitrate dehydrogenase: IDH2, IDH1. Alternatively: Isocitrate + NADP+ <=> 2-Oxoglutarate + CO2 + NADPH + H+ (R00267, EC 1.1.1.42). Catalysed by isocitrate dehydrogenase: IDH2, IDH1. Alternatively: Isocitrate + NAD+ <=> 2-Oxoglutarate + CO2 + NADH + H+ (R00709, EC 1.1.1.41). Catalysed by isocitrate dehydrogenase (NAD+): IDH3G (102954160), IDH3B (102955736), IDH3A (102968859).
4. 2-Oxoglutarate + Enzyme N6-(lipoyl)lysine => [Dihydrolipoyllysine-residue succinyltransferase] S-succinyldihydrolipoyllysine. 2-Oxoglutarate + Thiamin diphosphate <=> 3-Carboxy-1-hydroxypropyl-ThPP + CO2 (R00621, EC 1.2.4.2). Catalysed by 2-oxoglutarate dehydrogenase E1 component: OGDHL (102955978), OGDH (102956596). Then: 3-Carboxy-1-hydroxypropyl-ThPP + Enzyme N6-(lipoyl)lysine <=> [Dihydrolipoyllysine-residue succinyltransferase] S-succinyldihydrolipoyllysine + Thiamin diphosphate (R03316, EC 1.2.4.2). Catalysed by 2-oxoglutarate dehydrogenase E1 component: OGDHL, OGDH. Alternatively: 2-Oxoglutarate + Enzyme N6-(lipoyl)lysine <=> [Dihydrolipoyllysine-residue succinyltransferase] S-succinyldihydrolipoyllysine + CO2 (R01700, EC 1.2.4.2). Catalysed by 2-oxoglutarate dehydrogenase E1 component: OGDHL, OGDH.
5. [Dihydrolipoyllysine-residue succinyltransferase] S-succinyldihydrolipoyllysine => Succinyl-CoA + Enzyme N6-(dihydrolipoyl)lysine. Succinyl-CoA + Enzyme N6-(dihydrolipoyl)lysine <=> CoA + [Dihydrolipoyllysine-residue succinyltransferase] S-succinyldihydrolipoyllysine (R02570, EC 2.3.1.61). Catalysed by 2-oxoglutarate dehydrogenase E2 component (dihydrolipoamide succinyltransferase): DLST (102960887).
6. Enzyme N6-(dihydrolipoyl)lysine => Enzyme N6-(lipoyl)lysine. Enzyme N6-(dihydrolipoyl)lysine + NAD+ <=> Enzyme N6-(lipoyl)lysine + NADH + H+ (R07618, EC 1.8.1.4). Catalysed by dihydrolipoyl dehydrogenase: DLD (102956479).
7. Succinyl-CoA <=> Succinate. GTP + Succinate + CoA <=> GDP + Orthophosphate + Succinyl-CoA (R00432, EC 6.2.1.4). Catalysed by succinyl-CoA synthetase alpha subunit: SUCLG1 (102951774); succinyl-CoA synthetase beta subunit: SUCLG2 (102962704), SUCLA2 (102964246). Alternatively: ITP + Succinate + CoA <=> IDP + Orthophosphate + Succinyl-CoA (R00727, EC 6.2.1.4). Catalysed by succinyl-CoA synthetase alpha subunit: SUCLG1; succinyl-CoA synthetase beta subunit: SUCLG2, SUCLA2.
8. Succinate <=> Fumarate. Quinone + Succinate <=> Hydroquinone + Fumarate (R02164, EC 1.3.5.1). Catalysed by succinate dehydrogenase (ubiquinone) flavoprotein subunit: SDHA (102949810); succinate dehydrogenase (ubiquinone) iron-sulfur subunit: SDHB (102961107); succinate dehydrogenase (ubiquinone) cytochrome b560 subunit: SDHC (102958685); succinate dehydrogenase (ubiquinone) membrane anchor subunit: SDHD (102952867).
9. Fumarate <=> (S)-Malate. (S)-Malate <=> Fumarate + H2O (R01082, EC 4.2.1.2). Catalysed by fumarate hydratase, class II: FH (102956633).
10. (S)-Malate <=> Oxaloacetate. (S)-Malate + NAD+ <=> Oxaloacetate + NADH + H+ (R00342, EC 1.1.1.37). Catalysed by malate dehydrogenase: MDH1 (102951622); malate dehydrogenase: MDH2 (102972029).

[Pentose phosphate pathway, oxidative phase, glucose-6P => ribulose-5P (module M00006, complete in this genome)]
1. beta-D-Glucose 6-phosphate => D-Glucono-1,5-lactone 6-phosphate. beta-D-Glucose 6-phosphate + NADP+ <=> D-Glucono-1,5-lactone 6-phosphate + NADPH + H+ (R02736, EC 1.1.1.363, 1.1.1.49). Catalysed by glucose-6-phosphate 1-dehydrogenase: G6PD (102967382); hexose-6-phosphate dehydrogenase: H6PD (102961280). Alternatively: beta-D-Glucose 6-phosphate + NAD+ <=> D-Glucono-1,5-lactone 6-phosphate + NADH + H+ (R10907, EC 1.1.1.363). Catalysed by glucose-6-phosphate 1-dehydrogenase: G6PD.
2. D-Glucono-1,5-lactone 6-phosphate => 6-Phospho-D-gluconate. D-Glucono-1,5-lactone 6-phosphate + H2O <=> 6-Phospho-D-gluconate (R02035, EC 3.1.1.31). Catalysed by hexose-6-phosphate dehydrogenase: H6PD.
3. 6-Phospho-D-gluconate => D-Ribulose 5-phosphate. 6-Phospho-D-gluconate + NADP+ <=> D-Ribulose 5-phosphate + CO2 + NADPH + H+ (R01528, EC 1.1.1.44). Catalysed by 6-phosphogluconate dehydrogenase: PGD (102953665). Alternatively: 6-Phospho-D-gluconate + NAD+ <=> D-Ribulose 5-phosphate + CO2 + NADH + H+ (R10221, EC 1.1.1.343). Catalysed by 6-phosphogluconate dehydrogenase: PGD.

[Glycine cleavage system (module M00621, complete in this genome)]
1. Glycine + Lipoylprotein <=> [Protein]-S8-aminomethyldihydrolipoyllysine + CO2 (R03425, EC 1.4.4.2). Catalysed by glycine cleavage system P protein (glycine dehydrogenase): GLDC (102960715).
2. [Protein]-S8-aminomethyldihydrolipoyllysine + Tetrahydrofolate <=> Dihydrolipoylprotein + 5,10-Methylenetetrahydrofolate + Ammonia (R04125, EC 2.1.2.10). Catalysed by glycine cleavage system T protein (aminomethyltransferase): AMT (102953327).
3. Dihydrolipoylprotein => Lipoylprotein. Dihydrolipoylprotein + NAD+ <=> Lipoylprotein + NADH + H+ (R03815, EC 1.8.1.4). Catalysed by dihydrolipoyl dehydrogenase: DLD.
4. From the substrate of step 2: Glycine + Tetrahydrofolate => Ammonia + 5,10-Methylenetetrahydrofolate. Glycine + Tetrahydrofolate + NAD+ <=> 5,10-Methylenetetrahydrofolate + Ammonia + CO2 + NADH + H+ (R01221, EC 1.4.1.27). Catalysed by glycine cleavage system P protein (glycine dehydrogenase): GLDC; dihydrolipoyl dehydrogenase: DLD; glycine cleavage system T protein (aminomethyltransferase): AMT; glycine cleavage system H protein: GCSH (102960524).

[Serine biosynthesis, glycerate-3P => serine (module M00020, complete in this genome)]
1. 3-Phospho-D-glycerate => 3-Phosphonooxypyruvate. 3-Phospho-D-glycerate + NAD+ <=> 3-Phosphonooxypyruvate + NADH + H+ (R01513, EC 1.1.1.95). Catalysed by D-3-phosphoglycerate dehydrogenase / 2-oxoglutarate reductase: PHGDH (102957848).
2. 3-Phosphonooxypyruvate => O-Phospho-L-serine. O-Phospho-L-serine + 2-Oxoglutarate <=> 3-Phosphonooxypyruvate + L-Glutamate (R04173, EC 2.6.1.52). Catalysed by phosphoserine aminotransferase: PSAT1 (102954995).
3. O-Phospho-L-serine => L-Serine. O-Phospho-L-serine + H2O <=> L-Serine + Orthophosphate (R00582, EC 3.1.3.3). Catalysed by phosphoserine phosphatase: PSPH (102966336).

[Propanoyl-CoA metabolism, propanoyl-CoA => succinyl-CoA (module M00741, complete in this genome)]
1. Propanoyl-CoA => (S)-Methylmalonyl-CoA. ATP + Propanoyl-CoA + HCO3- <=> ADP + Orthophosphate + (S)-Methylmalonyl-CoA (R01859, EC 6.4.1.3). Catalysed by propionyl-CoA carboxylase alpha subunit: PCCA (102970287); propionyl-CoA carboxylase beta subunit: PCCB (102965518).
2. (S)-Methylmalonyl-CoA => (R)-Methylmalonyl-CoA. (R)-Methylmalonyl-CoA <=> (S)-Methylmalonyl-CoA (R02765, EC 5.1.99.1). Catalysed by methylmalonyl-CoA/ethylmalonyl-CoA epimerase: MCEE (102972812).
3. (R)-Methylmalonyl-CoA <=> Succinyl-CoA (R00833, EC 5.4.99.2). Catalysed by methylmalonyl-CoA mutase: MUT (102953357).

[Pentose phosphate pathway (Pentose phosphate cycle) (module M00004, partly present)]
1. beta-D-Glucose 6-phosphate => D-Glucono-1,5-lactone 6-phosphate. Reaction R02736 (G6PD, H6PD), as in step 1 of module M00006. Alternatively: Reaction R10907 (G6PD), as in step 1 of module M00006.
2. D-Glucono-1,5-lactone 6-phosphate => 6-Phospho-D-gluconate. Reaction R02035 (H6PD), as in step 2 of module M00006.
3. 6-Phospho-D-gluconate => D-Ribulose 5-phosphate. Reaction R01528 (PGD), as in step 3 of module M00006. Alternatively: Reaction R10221 (PGD), as in step 3 of module M00006.
4. D-Ribulose 5-phosphate <=> D-Xylulose 5-phosphate (R01529, EC 5.1.3.1). Catalysed by ribulose-phosphate 3-epimerase: RPE (102964827).
5. From the product of step 3: D-Ribulose 5-phosphate <=> D-Ribose 5-phosphate. D-Ribose 5-phosphate <=> D-Ribulose 5-phosphate (R01056, EC 5.3.1.6). Catalysed by ribose 5-phosphate isomerase A: RPIA (102964433).
6. D-Ribose 5-phosphate + D-Xylulose 5-phosphate <=> Sedoheptulose 7-phosphate + D-Glyceraldehyde 3-phosphate. Sedoheptulose 7-phosphate + D-Glyceraldehyde 3-phosphate <=> D-Ribose 5-phosphate + D-Xylulose 5-phosphate (R01641, EC 2.2.1.1). Catalysed by transketolase: TKTL2 (102953596), TKT (102959573), TKTL1 (102968622).
7. Sedoheptulose 7-phosphate + D-Glyceraldehyde 3-phosphate <=> D-Erythrose 4-phosphate + D-Fructose 6-phosphate. Reaction R08575. No gene is listed for this step.
8. D-Erythrose 4-phosphate + D-Xylulose 5-phosphate <=> D-Fructose 6-phosphate + D-Glyceraldehyde 3-phosphate. D-Fructose 6-phosphate + D-Glyceraldehyde 3-phosphate <=> D-Erythrose 4-phosphate + D-Xylulose 5-phosphate (R01067, EC 2.2.1.1). Catalysed by transketolase: TKTL2, TKT, TKTL1.
9. D-Fructose 6-phosphate <=> alpha-D-Glucose 6-phosphate. Reaction R13199 (GPI), as in step 2 of module M00001.
10. alpha-D-Glucose 6-phosphate <=> beta-D-Glucose 6-phosphate (R02739, EC 5.3.1.9). Catalysed by glucose-6-phosphate isomerase: GPI.

[Reductive pentose phosphate cycle (Calvin cycle) (module M00165, partly present)]
1. CO2 + D-Ribulose 1,5-bisphosphate => 3-Phospho-D-glycerate. Reaction R00024. No gene is listed for this step.
2. 3-Phospho-D-glycerate <=> 3-Phospho-D-glyceroyl phosphate. Reaction R01512 (PGK1, PGK2), as in step 7 of module M00001.
3. 3-Phospho-D-glyceroyl phosphate <=> D-Glyceraldehyde 3-phosphate. Reaction R01061 (102952748, GAPDH, 102961605, 102969425, 102972075, 107180331), as in step 6 of module M00001.
4. D-Glyceraldehyde 3-phosphate <=> Glycerone phosphate. Reaction R01015 (TPI1), as in step 5 of module M00001.
5. D-Glyceraldehyde 3-phosphate + Glycerone phosphate <=> D-Fructose 1,6-bisphosphate. Reaction R01068 (ALDOC, ALDOA, ALDOB), as in step 4 of module M00001.
6. D-Fructose 1,6-bisphosphate => D-Fructose 6-phosphate. D-Fructose 1,6-bisphosphate + H2O <=> D-Fructose 6-phosphate + Orthophosphate (R00762, EC 3.1.3.11). Catalysed by fructose-1,6-bisphosphatase I: FBP2 (102970452), FBP1 (102970733).
7. D-Fructose 6-phosphate + D-Glyceraldehyde 3-phosphate <=> D-Erythrose 4-phosphate + D-Xylulose 5-phosphate. Reaction R01067 (TKTL2, TKT, TKTL1), as in step 8 of module M00004.
8. D-Erythrose 4-phosphate + Glycerone phosphate => Sedoheptulose 1,7-bisphosphate. Sedoheptulose 1,7-bisphosphate <=> Glycerone phosphate + D-Erythrose 4-phosphate (R01829, EC 4.1.2.13). Catalysed by fructose-bisphosphate aldolase, class I: ALDOC, ALDOA, ALDOB.
9. From the product of step 7: D-Erythrose 4-phosphate + D-Fructose 6-phosphate <=> Sedoheptulose 7-phosphate + D-Glyceraldehyde 3-phosphate. Reaction R08575. No gene is listed for this step.
10. From the product of step 8: Sedoheptulose 1,7-bisphosphate => Sedoheptulose 7-phosphate. Reaction R01845. No gene is listed for this step.
11. Sedoheptulose 7-phosphate + D-Glyceraldehyde 3-phosphate <=> D-Ribose 5-phosphate + D-Xylulose 5-phosphate. Reaction R01641 (TKTL2, TKT, TKTL1), as in step 6 of module M00004.
12. D-Ribose 5-phosphate <=> D-Ribulose 5-phosphate. Reaction R01056 (RPIA), as in step 5 of module M00004.
13. From the product of step 11: D-Xylulose 5-phosphate <=> D-Ribulose 5-phosphate. Reaction R01529 (RPE), as in step 4 of module M00004.
14. D-Ribulose 5-phosphate => D-Ribulose 1,5-bisphosphate. Reaction R01523. No gene is listed for this step.

[Photorespiration (module M00532, partly present)]
1. D-Ribulose 1,5-bisphosphate => 2-Phosphoglycolate + 3-Phospho-D-glycerate. Reaction R03140. No gene is listed for this step.
2. 2-Phosphoglycolate => Glycolate. Reaction R01334. No gene is listed for this step.
3. Glycolate + Oxygen <=> Glyoxylate + Hydrogen peroxide (R00475, EC 1.1.3.15). Catalysed by (S)-2-hydroxy-acid oxidase: HAO2 (102957001), HAO1 (102961412).
4. Hydrogen peroxide => Oxygen. 2 Hydrogen peroxide <=> Oxygen + 2 H2O (R00009, EC 1.11.1.6). Catalysed by catalase: CAT (102956762).
5. From the product of step 3: Glyoxylate + L-Glutamate => 2-Oxoglutarate + Glycine. Glycine + 2-Oxoglutarate <=> Glyoxylate + L-Glutamate (R00372, EC 2.6.1.44). Catalysed by alanine-glyoxylate transaminase / (R)-3-amino-2-methylpropionate-pyruvate transaminase: AGXT2 (102966139); alanine-glyoxylate transaminase / serine-glyoxylate transaminase / serine-pyruvate transaminase: AGXT (102960731).
  Alternative to step 5: Glyoxylate => Glycine. L-Alanine + Glyoxylate <=> Pyruvate + Glycine (R00369, EC 2.6.1.44). Catalysed by alanine-glyoxylate transaminase / (R)-3-amino-2-methylpropionate-pyruvate transaminase: AGXT2; alanine-glyoxylate transaminase / serine-glyoxylate transaminase / serine-pyruvate transaminase: AGXT.
6. Glycine => L-Serine. 5,10-Methylenetetrahydrofolate + Glycine + H2O <=> Tetrahydrofolate + L-Serine (R00945, EC 2.1.2.1). Catalysed by glycine hydroxymethyltransferase: SHMT2 (102950765), SHMT1 (102955890).
7. L-Serine + Glyoxylate <=> Hydroxypyruvate + Glycine (R00588, EC 2.6.1.45). Catalysed by alanine-glyoxylate transaminase / serine-glyoxylate transaminase / serine-pyruvate transaminase: AGXT.
8. Hydroxypyruvate => D-Glycerate. Reaction R01388 or R01392. No gene is listed for this step.
9. D-Glycerate => 3-Phospho-D-glycerate. Reaction R01514. No gene is listed for this step.
10. From the product of step 7: Glycine => Ammonia. Reaction R01221 (GLDC, DLD, AMT, GCSH), as in step 4 of module M00621.

[Malonate semialdehyde pathway, propanoyl-CoA => acetyl-CoA (module M00013, partly present)]
1. Propanoyl-CoA => Propenoyl-CoA. Electron-transferring flavoprotein + Propanoyl-CoA <=> Reduced electron-transferring flavoprotein + Propenoyl-CoA (R04432, EC 1.3.8.1). Catalysed by butyryl-CoA dehydrogenase: ACADS (102956610). Alternatively: Propanoyl-CoA + Oxygen <=> Propenoyl-CoA + Hydrogen peroxide (R12356, EC 1.3.3.6). Catalysed by acyl-CoA oxidase: ACOX3 (102949456), ACOX1 (102964654).
2. Propenoyl-CoA => 3-Hydroxypropionyl-CoA. 3-Hydroxypropionyl-CoA <=> Propenoyl-CoA + H2O (R03045, EC 4.2.1.17). Catalysed by enoyl-CoA hydratase: ECHS1 (102968257).
3. 3-Hydroxypropionyl-CoA => 3-Hydroxypropanoate. 3-Hydroxypropanoate + CoA <=> 3-Hydroxypropionyl-CoA + H2O (R03158, EC 3.1.2.4). Catalysed by 3-hydroxyisobutyryl-CoA hydrolase: HIBCH (102950534).
4. 3-Hydroxypropanoate => 3-Oxopropanoate. Reaction R01608. No gene is listed for this step.
5. 3-Oxopropanoate => Acetyl-CoA. 3-Oxopropanoate + CoA + NAD+ <=> Acetyl-CoA + CO2 + NADH + H+ (R00705, EC 1.2.1.18, 1.2.1.27). Catalysed by malonate-semialdehyde dehydrogenase (acetylating) / methylmalonate-semialdehyde dehydrogenase: ALDH6A1 (102960975). Alternatively: 3-Oxopropanoate + CoA + NADP+ <=> Acetyl-CoA + CO2 + NADPH + H+ (R00706, EC 1.2.1.18). Catalysed by malonate-semialdehyde dehydrogenase (acetylating) / methylmalonate-semialdehyde dehydrogenase: ALDH6A1.

[C4-dicarboxylic acid cycle, NAD - malic enzyme type (module M00171, partly present)]
1. Phosphoenolpyruvate => Oxaloacetate. Reaction R00345. No gene is listed for this step.
2. Oxaloacetate <=> L-Aspartate. L-Aspartate + 2-Oxoglutarate <=> Oxaloacetate + L-Glutamate (R00355, EC 2.6.1.1). Catalysed by aspartate aminotransferase, cytoplasmic: GOT1L1 (102951839), GOT1 (102971975); aspartate aminotransferase, mitochondrial: GOT2 (102964554).
3. L-Aspartate <=> Oxaloacetate. Reaction R00355 (GOT1L1, GOT1, GOT2), as in step 2 of module M00171.
4. Oxaloacetate <=> (S)-Malate. Reaction R00342 (MDH1, MDH2), as in step 10 of module M00009.
5. (S)-Malate <=> Pyruvate. (S)-Malate + NAD+ <=> Pyruvate + CO2 + NADH + H+ (R00214, EC 1.1.1.38). Catalysed by malate dehydrogenase (oxaloacetate-decarboxylating): ME2 (102961854).
6. Pyruvate <=> L-Alanine. L-Alanine + 2-Oxoglutarate <=> Pyruvate + L-Glutamate (R00258, EC 2.6.1.2). Catalysed by alanine transaminase: GPT (102949341), GPT2 (102962315).
7. L-Alanine <=> Pyruvate. Reaction R00258 (GPT, GPT2), as in step 6 of module M00171.
8. Pyruvate => Phosphoenolpyruvate. Reaction R00206. No gene is listed for this step.

[Further reactions]
  Crotonoyl-CoA <=> (S)-3-Hydroxybutanoyl-CoA. (S)-3-Hydroxybutanoyl-CoA <=> Crotonoyl-CoA + H2O (R03026, EC 4.2.1.17). Catalysed by enoyl-CoA hydratase: ECHS1.
  Acetoacetyl-CoA <=> Acetyl-CoA. 2 Acetyl-CoA <=> CoA + Acetoacetyl-CoA (R00238, EC 2.3.1.9). Catalysed by acetyl-CoA C-acetyltransferase: ACAT2 (102950655), ACAT1 (102959922).
  (2S)-Ethylmalonyl-CoA <=> (2R)-Ethylmalonyl-CoA (R09979, EC 5.1.99.1). Catalysed by methylmalonyl-CoA/ethylmalonyl-CoA epimerase: MCEE.
  Pyruvate => Oxaloacetate. ATP + Pyruvate + HCO3- <=> ADP + Orthophosphate + Oxaloacetate (R00344, EC 6.4.1.1). Catalysed by pyruvate carboxylase: PC (102971922).
  D-Glycerate => 2-Phospho-D-glycerate. D-Glycerate + ATP <=> 2-Phospho-D-glycerate + ADP (R08572, EC 2.7.1.165). Catalysed by glycerate 2-kinase: GLYCTK (102967881).
  Acetate => Acetyl-CoA. ATP + Acetate + CoA <=> AMP + Diphosphate + Acetyl-CoA (R00235, EC 6.2.1.1). Catalysed by acetyl-CoA synthetase: ACSS1 (102953946), ACSS2 (102968506).
  Glycerone => Glycerone phosphate. ATP + Glycerone <=> ADP + Glycerone phosphate (R01011, EC 2.7.1.29). Catalysed by triose/dihydroxyacetone kinase / FAD-AMP lyase (cyclizing): TKFC (102958008).
  (S)-Malate <=> Pyruvate + CO2. (S)-Malate + NADP+ <=> Pyruvate + CO2 + NADPH + H+ (R00216, EC 1.1.1.40). Catalysed by malate dehydrogenase (oxaloacetate-decarboxylating)(NADP+): ME3 (102954720), ME1 (102965529).
  D-Ribose 5-phosphate <=> 5-Phospho-alpha-D-ribose 1-diphosphate. ATP + D-Ribose 5-phosphate <=> AMP + 5-Phospho-alpha-D-ribose 1-diphosphate (R01049, EC 2.7.6.1). Catalysed by ribose-phosphate pyrophosphokinase: PRPS1 (102956585), PRPS2 (102968006), PRPS1L1 (102973046).
  2-Oxoglutarate <=> L-Glutamate. L-Glutamate + NADP+ + H2O <=> 2-Oxoglutarate + Ammonia + NADPH + H+ (R00248, EC 1.4.1.3). Catalysed by glutamate dehydrogenase (NAD(P)+): GLUD1 (102953741).
  Pyruvate => Acetyl-CoA. Pyruvate + CoA + NAD+ <=> Acetyl-CoA + CO2 + NADH + H+ (R00209, EC 1.2.1.104). Catalysed by pyruvate dehydrogenase E1 component subunit alpha: PDHA1 (102963682), PDHA2 (102968217); pyruvate dehydrogenase E1 component subunit beta: PDHB (102949119); dihydrolipoyl dehydrogenase: DLD; pyruvate dehydrogenase E2 component (dihydrolipoyllysine-residue acetyltransferase): DLAT (102955065).
  Butanoyl-CoA => Crotonoyl-CoA. Butanoyl-CoA + FAD <=> FADH2 + Crotonoyl-CoA (R01175, EC 1.3.3.6, 1.3.8.1). Catalysed by acyl-CoA oxidase: ACOX3, ACOX1; butyryl-CoA dehydrogenase: ACADS.
  2-Oxoglutarate => Succinyl-CoA. 2-Oxoglutarate + CoA + NAD+ <=> Succinyl-CoA + CO2 + NADH + H+ (R08549, EC 1.2.1.105). Catalysed by 2-oxoglutarate dehydrogenase E1 component: OGDHL, OGDH; dihydrolipoyl dehydrogenase: DLD; 2-oxoglutarate dehydrogenase E2 component (dihydrolipoamide succinyltransferase): DLST.
  alpha-D-Glucose 6-phosphate <=> beta-D-Fructose 6-phosphate (R02740, EC 5.3.1.9). Catalysed by glucose-6-phosphate isomerase: GPI.
  L-Serine => Ammonia + Pyruvate. L-Serine <=> Pyruvate + Ammonia (R00220, EC 4.3.1.17, 4.3.1.19). Catalysed by L-serine/L-threonine ammonia-lyase: SDS (102954530), SDSL (102959658).
  Ammonia => Carbamoyl phosphate. 2 ATP + Ammonia + CO2 + H2O <=> 2 ADP + Orthophosphate + Carbamoyl phosphate (R00149, EC 6.3.4.16). Catalysed by carbamoyl-phosphate synthase (ammonia): CPS1 (102968283).
  D-Gluconic acid => 6-Phospho-D-gluconate. ATP + D-Gluconic acid <=> ADP + 6-Phospho-D-gluconate (R01737, EC 2.7.1.12). Catalysed by gluconokinase: IDNK (102952270).
  Formaldehyde => Formate. S-Formylglutathione + H2O <=> Formate + Glutathione (R00527, EC 3.1.2.12). Catalysed by S-formylglutathione hydrolase: ESD (102963380), 102966333.
  Formaldehyde => Formate. S-(Hydroxymethyl)glutathione + NAD+ <=> S-Formylglutathione + NADH + H+ (R06983, EC 1.1.1.284). Catalysed by S-(hydroxymethyl)glutathione dehydrogenase / alcohol dehydrogenase: ADH5 (102971488).
  D-Glucono-1,5-lactone => D-Gluconic acid. D-Glucono-1,5-lactone + H2O <=> D-Gluconic acid (R01519, EC 3.1.1.17). Catalysed by gluconolactonase: RGN (102953980).

[Modules complete in this genome]
  Serine biosynthesis, glycerate-3P => serine (M00020)
  Citrate cycle, first carbon oxidation, oxaloacetate => 2-oxoglutarate (M00010)
  Citrate cycle, second carbon oxidation, 2-oxoglutarate => oxaloacetate (M00011)
  Glycolysis, core module involving three-carbon compounds (M00002)
  PRPP biosynthesis, ribose-5P => PRPP (M00005)
  Pentose phosphate pathway, oxidative phase, glucose-6P => ribulose-5P (M00006)
  Glycolysis (Embden-Meyerhof pathway), glucose => pyruvate (M00001)
  Citrate cycle (TCA cycle, Krebs cycle) (M00009)
  Propanoyl-CoA metabolism, propanoyl-CoA => succinyl-CoA (M00741)
  Glycine cleavage system (M00621)
  Pyruvate oxidation, pyruvate => acetyl-CoA (M00307)
